AGORA2 Escherichia coli OK1180: Vitamin B12 metabolism
Organism: Escherichia coli OK1180
20 reactions and 11 genes.

1. adenosylcobinamide-phosphate synthase (ADCPS1), EC 6.3.1.10
   adenosyl-cobyric acid + 1-Aminopropan-2-ol + ATP → Adenosyl cobinamide + ADP + H+ + phosphate  (cytosol)
   Genes: 670904.4.5244.peg
   MetaNetX MNXR81553

2. Adenosyl cobinamide kinase (ADOCBIK), EC 2.7.1.156
   Adenosyl cobinamide + ATP → Adenosyl cobinamide phosphate + ADP + H+  (cytosol)
   Genes: ECOK1180_RS05945
   MetaNetX MNXR81559

3. Adenosyl cobinamide phosphate guanyltransferase (ACBIPGT), EC 2.7.1.156
   Adenosyl cobinamide phosphate + GTP + H+ → Adenosine-GDP-cobinamide + Diphosphate  (cytosol)
   Genes: 670904.4.4402_35.peg
   MetaNetX MNXR356

4. Adenosylcobalamin 5-phosphate synthase (ADOCBLS), EC 3.1.3.73
   Adenosine-GDP-cobinamide + N1-(alpha-D-ribosyl)-5,6-dimethylbenzimidazole → Adenosylcobalamin + GMP + H+  (cytosol)
   Genes: 670904.4.4403_37.peg
   MetaNetX MNXR81563

5. cob(I)alamin adenosyltransferase (CBLAT), EC 2.5.1.17
   ATP + Cob(I)alamin + H+ ⇌ Adenosylcobalamin + triphosphate(5-)  (cytosol)
   MetaNetX MNXR81874

6. Cobinamide adenyltransferase (CBIAT), EC 2.5.1.17
   ATP + Cobinamide + H+ ⇌ Adenosyl cobinamide + triphosphate(5-)  (cytosol)
   Genes: ECOK1180_RS18990
   MetaNetX MNXR81868

7. Adenosyl cobinamide kinase (GTP) (ADOCBIK2), EC 2.7.1.156
   Adenosyl cobinamide + GTP → Adenosyl cobinamide phosphate + GDP + H+  (cytosol)
   Genes: ECOK1180_RS05945
   MetaNetX MNXR85460

8. adenosylcobinamide-phosphate synthase (ADCPS2), EC 6.3.1.10
   adenosyl-cobyric acid + D-1-Aminopropan-2-ol O-phosphate + ATP → Adenosyl cobinamide phosphate + ADP + H+ + phosphate  (cytosol)
   Genes: 670904.4.5244.peg
   MetaNetX MNXR469

9. precorrin-4 C11-methyltransferase (CPC4MT), EC 2.1.1.133
   S-Adenosyl-L-methionine + cobalt-precorrin 4 → S-Adenosyl-L-homocysteine + cobalt-precorrin 5 + H+  (cytosol)
   MetaNetX MNXR68568

10. S adenosyl L methionine precorrin 1 C methyltransferase (P1CM)
   S-Adenosyl-L-methionine + Precorrin 1 ⇌ S-Adenosyl-L-homocysteine + dihydrosirohydrochlorin  (cytosol)
   Genes: ECOK1180_RS16250
   MetaNetX MNXR6043

11. S adenosyl L methionine uroporphyrinogen III C methyltransferase (UPP3MT3)
   S-Adenosyl-L-methionine + Uroporphyrinogen III ⇌ S-Adenosyl-L-homocysteine + H+ + Precorrin 1  (cytosol)
   Genes: ECOK1180_RS16250
   MetaNetX MNXR5475

12. sirohydrochlorin dehydrogenase (NAD) (SHCHD2), EC 1.3.1.76, 2.1.1.107
   dihydrosirohydrochlorin + NAD+ → H+ + NADH + sirohydrochlorin  (cytosol)
   Genes: 670904.4.2123_1_2.peg or 670904.4.2123_1_2.peg
   MetaNetX MNXR69898

13. sirohydrochlorin ferrochelatase (SHCHF), EC 2.1.1.107, 1.3.1.76, 4.99.1.4
   Fe2+ + sirohydrochlorin → 3 H+ + Siroheme  (cytosol)
   Genes: ECOK1180_RS16250
   MetaNetX MNXR69900

14. precorrin-5 C1-methyltransferase (CPC5MT), EC 2.1.1.-
   S-Adenosyl-L-methionine + cobalt-precorrin 5 + H2O → Acetaldehyde + S-Adenosyl-L-homocysteine + cobalt-precorrin 6 + H+  (cytosol)
   MetaNetX MNXR68569

15. Oxygen Independent coproporphyrinogen-III oxidase (CPPPGO2), EC 1.3.99.22
   2 S-Adenosyl-L-methionine + Coproporphyrinogen III → 2 CO2 + 2 5-Deoxyadenosine + 2 L-methionine + Protoporphyrinogen IX  (cytosol)
   Genes: ECOK1180_RS10665
   MetaNetX MNXR1273

16. protoporphyrinogen oxidase (anaerobic) (PPPGO3), EC 1.3.3.4
   3 Fumarate + Protoporphyrinogen IX → Protoporphyrin + 3 Succinate  (cytosol)
   Genes: ECOK1180_RS10740
   MetaNetX MNXR69778

17. cob(II)yrinic acid a,c-diamide reductase (CYRDAR), EC 1.16.8.1
   2 Cob(II)yrinate a,c diamide + NADH → 2 Cob(I)yrinate a,c diamide + H+ + NAD+  (cytosol)
   MetaNetX MNXR71302

18. cob(I)yrinic acid a,c-diamide adenosyltransferase (CYRDAAT), EC 2.5.1.17
   ATP + Cob(I)yrinate a,c diamide + H+ → Adenosyl cobyrinate diamide + triphosphate(5-)  (cytosol)
   Genes: 670904.4.1472_31.peg
   MetaNetX MNXR82082

19. L threonine kinase (LTHRK), EC 2.7.1.177
   ATP + L-threonine → ADP + H+ + L-Threonine O-3-phosphate  (cytosol)
   MetaNetX MNXR27465

20. alpha-ribazole 5-phosphate phosphatase (RZ5PP), EC 3.1.3.-
   N1-(5-Phospho-alpha-D-ribosyl)-5,6-dimethylbenzimidazole + H2O → phosphate + N1-(alpha-D-ribosyl)-5,6-dimethylbenzimidazole  (cytosol)
   Genes: ECOK1180_RS19960
   MetaNetX MNXR4671

Genes: 670904.4.4402_35.peg, 670904.4.5244.peg, ECOK1180_RS05945, 670904.4.4403_37.peg, ECOK1180_RS18990, ECOK1180_RS10665, 670904.4.1472_31.peg, ECOK1180_RS16250, ECOK1180_RS10740, ECOK1180_RS19960, 670904.4.2123_1_2.peg